2702.525 (emmamglass/bacterialvaginosis_interactions): genome-scale metabolic model of Gardnerella vaginalis
File 2702.525.sbml in the GitHub repository emmamglass/bacterialvaginosis_interactions.

The model has 788 reactions, 862 metabolites and 428 genes. Metabolites by compartment: cytosol 790, extracellular 72.
The model file names no subsystems; reactions are grouped by the subsystem or pathway that their identifiers have in BiGG, VMH, KEGG or MetaCyc, so a group may be only a fragment of its pathway.

Subsystems (reactions, genes):
- Reactions with no subsystem: 90, 50
- Exchange and demand reactions: 73, 0
- Transport: 65, 0
- Purine metabolism: 61, 55
- Pyrimidine metabolism: 35, 33
- Fatty acid biosynthesis: 33, 6
- Metabolism of xenobiotics by cytochrome P450: 20, 2
- Glycolysis / Gluconeogenesis: 18, 30
- Pentose phosphate pathway: 16, 22
- Cysteine and methionine metabolism: 15, 21
- Arginine and proline metabolism: 14, 12
- One carbon pool by folate: 14, 9
- Starch and sucrose metabolism: 13, 18
- Amino sugar and nucleotide sugar metabolism: 13, 13
- Phenylalanine, tyrosine and tryptophan biosynthesis: 13, 12
- Glycine, serine and threonine metabolism: 12, 13
- Nicotinate and nicotinamide metabolism: 12, 14
- Alanine, aspartate and glutamate metabolism: 11, 15
- Biosynthesis of unsaturated fatty acids: 11, 2
- Terpenoid backbone biosynthesis: 9, 7
- Folate biosynthesis: 9, 5
- Pantothenate and CoA biosynthesis: 9, 6
- Peptidoglycan biosynthesis: 8, 6
- Thiamine metabolism: 8, 7
- Porphyrin and chlorophyll metabolism: 8, 10
- Ubiquinone and other terpenoid-quinone biosynthesis: 7, 4
- Pentose and glucuronate interconversions: 7, 7
- Galactose metabolism: 7, 18
- Fructose and mannose metabolism: 7, 7
- Glycerophospholipid metabolism: 7, 6
- Phenylalanine metabolism: 6, 10
- Glycerolipid metabolism: 6, 7
- Streptomycin biosynthesis: 6, 11
- Sphingolipid metabolism: 6, 6
- Drug metabolism - other enzymes: 6, 5
- Propanoate metabolism: 5, 6
- Tyrosine metabolism: 5, 5
- Drug metabolism - cytochrome P450: 4, 2
- Selenocompound metabolism: 4, 11
- Aminobenzoate degradation: 4, 5
- Valine, leucine and isoleucine degradation: 4, 3
- Pyruvate metabolism: 4, 4
- Riboflavin metabolism: 4, 3
- Primary bile acid biosynthesis: 4, 1
- Lysine biosynthesis: 3, 6
- Nitrogen metabolism: 3, 5
- Taurine and hypotaurine metabolism: 3, 2
- Glyoxylate and dicarboxylate metabolism: 3, 4
- Carbon fixation in photosynthetic organisms: 3, 4
- Vitamin B6 metabolism: 3, 2
- Methane metabolism: 3, 3
- D-Glutamine and D-glutamate metabolism: 3, 4
- Valine, leucine and isoleucine biosynthesis: 3, 3
- Citrate cycle (TCA cycle): 2, 3
- Aminoacyl-tRNA biosynthesis: 2, 4
- Fatty Acid Degradation: 2, 3
- Fatty acid elongation: 2, 2
- Cyanoamino acid metabolism: 2, 2
- Tryptophan metabolism: 2, 3
- Butanoate metabolism: 2, 2
- D-Alanine metabolism: 2, 4
- Chloroalkane and chloroalkene degradation: 2, 3
- Naphthalene degradation: 2, 2
- Glutathione metabolism: 2, 1
- Biotin metabolism: 2, 2
- Inositol phosphate metabolism: 2, 1
- Carotenoid biosynthesis: 2, 0
- pyoverdine I biosynthesis: 2, 0
- fructoselysine and psicoselysine degradation: 2, 0
- archaetidylserine and archaetidylethanolamine biosynthesis: 2, 0
- hypotaurine degradation: 2, 0
- Histidine metabolism: 1, 1
- Glycosphingolipid biosynthesis - ganglio series: 1, 4
- molybdenum cofactor biosynthesis: 1, 3
- Phenylpropanoid biosynthesis: 1, 2
- Styrene degradation: 1, 2
- superpathway of seleno-compound metabolism: 1, 2
- enterobacterial common antigen biosynthesis: 1, 1
- Biosynthesis of ansamycins: 1, 2
- phenazine-1-carboxylate biosynthesis: 1, 1
- Synthesis and degradation of ketone bodies: 1, 1
- Ascorbate and aldarate metabolism: 1, 1
- lactose degradation II: 1, 4
- ribose phosphorylation: 1, 1
- Chlorocyclohexane and chlorobenzene degradation: 1, 1
- cyanate degradation: 1, 2
- base-degraded thiamine salvage: 1, 1
- S-methyl-5'-thioadenosine degradation III: 1, 1
- Butirosin and neomycin biosynthesis: 1, 1
- Steroid hormone biosynthesis: 1, 1
- Sulfur metabolism: 1, 1
- Retinol metabolism: 1, 1
- Limonene and pinene degradation: 1, 1
- Caprolactam degradation: 1, 1
- poly(ribitol phosphate) wall teichoic acid biosynthesis I (B. subtilis): 1, 0
- assimilatory sulfate reduction II: 1, 0
- L-methionine biosynthesis IV (archaea): 1, 0
- superpathway of ergosterol biosynthesis I: 1, 0
- L-proline biosynthesis II (from arginine): 1, 0
- cellulose degradation I (cellulosome): 1, 0
- indole-3-acetate degradation: 1, 0
- iron reduction and absorption: 1, 0
- hydrogen production I: 1, 0

Biomass reaction Biomass Reaction: 0.4 Protein biosynthesis + 0.15 RNA transcription + 0.05 DNA replication + 0.05 Lipid + 0.2 Cell Wall polymer + 0.2 Cofactor Pool + 20 H2O + 20 ATP => Biomass + 20 ADP + 20 Phosphate